Pathway: Carbon fixation in photosynthetic organisms - Limnohabitans sp. INBF002
KEGG pathway limi00710
Organism: Limnohabitans sp. INBF002 (Prokaryotes > Bacteria > Betaproteobacteria > Limnohabitans)
Genes are placed on KEGG's reference pathway by orthology. The organism may not use every step.
Only part of this genome's gene assignments is listed here.
Class: Metabolism > Energy metabolism

CAM (Crassulacean acid metabolism), dark (module M00168, complete in this genome):
(1) Phosphoenolpyruvate + CO2 => Oxaloacetate. Orthophosphate + Oxaloacetate <=> H2O + Phosphoenolpyruvate + CO2 (R00345, EC 4.1.1.31). Catalysed by phosphoenolpyruvate carboxylase: ppc (LINBF2_12230).
(2) Oxaloacetate => (S)-Malate. (S)-Malate + NAD+ <=> Oxaloacetate + NADH + H+ (R00342, EC 1.1.1.37). Catalysed by malate dehydrogenase: mdh (LINBF2_18390).

Reductive pentose phosphate cycle (Calvin cycle) (module M00165, partly present):
(1) CO2 + D-Ribulose 1,5-bisphosphate => 3-Phospho-D-glycerate. Reaction R00024.
(2) 3-Phospho-D-glycerate => 3-Phospho-D-glyceroyl phosphate. ATP + 3-Phospho-D-glycerate <=> ADP + 3-Phospho-D-glyceroyl phosphate (R01512, EC 2.7.2.3). Catalysed by phosphoglycerate kinase: pgk (LINBF2_24680).
(3) 3-Phospho-D-glyceroyl phosphate => D-Glyceraldehyde 3-phosphate. D-Glyceraldehyde 3-phosphate + Orthophosphate + NAD+ <=> 3-Phospho-D-glyceroyl phosphate + NADH + H+ (R01061, EC 1.2.1.12). Catalysed by glyceraldehyde 3-phosphate dehydrogenase (phosphorylating): gapA_1 (LINBF2_25430), gapA_2 (LINBF2_25440).
(4) D-Glyceraldehyde 3-phosphate <=> Glycerone phosphate (R01015, EC 5.3.1.1). Catalysed by triosephosphate isomerase (TIM): tpiA (LINBF2_07750).
(5) D-Glyceraldehyde 3-phosphate + Glycerone phosphate => D-Fructose 1,6-bisphosphate. D-Fructose 1,6-bisphosphate <=> Glycerone phosphate + D-Glyceraldehyde 3-phosphate (R01068, EC 4.1.2.13). Catalysed by fructose-bisphosphate aldolase, class II: cbbA (LINBF2_24640).
(6) D-Fructose 1,6-bisphosphate => D-Fructose 6-phosphate. D-Fructose 1,6-bisphosphate + H2O <=> D-Fructose 6-phosphate + Orthophosphate (R00762, EC 3.1.3.11). Catalysed by fructose-1,6-bisphosphatase I: fbp (LINBF2_06750).
(7) D-Fructose 6-phosphate + D-Glyceraldehyde 3-phosphate <=> D-Erythrose 4-phosphate + D-Xylulose 5-phosphate (R01067, EC 2.2.1.1). Catalysed by transketolase: LINBF2_01000, tktA (LINBF2_25420).
(8) D-Erythrose 4-phosphate + Glycerone phosphate => Sedoheptulose 1,7-bisphosphate. Sedoheptulose 1,7-bisphosphate <=> Glycerone phosphate + D-Erythrose 4-phosphate (R01829, EC 4.1.2.13). Catalysed by fructose-bisphosphate aldolase, class II: cbbA.
(9) From the product of step 7: D-Erythrose 4-phosphate + D-Fructose 6-phosphate => Sedoheptulose 7-phosphate + D-Glyceraldehyde 3-phosphate. Sedoheptulose 7-phosphate + D-Glyceraldehyde 3-phosphate <=> D-Erythrose 4-phosphate + D-Fructose 6-phosphate (R08575, EC 2.2.1.2). Catalysed by transaldolase: tal (LINBF2_02960).
(10) From the product of step 8: Sedoheptulose 1,7-bisphosphate => Sedoheptulose 7-phosphate. Reaction R01845.
(11) Sedoheptulose 7-phosphate + D-Glyceraldehyde 3-phosphate <=> D-Ribose 5-phosphate + D-Xylulose 5-phosphate (R01641, EC 2.2.1.1). Catalysed by transketolase: LINBF2_01000, tktA.
(12) D-Ribose 5-phosphate <=> D-Ribulose 5-phosphate (R01056, EC 5.3.1.6). Catalysed by ribose 5-phosphate isomerase A: rpiA (LINBF2_11460).
(13) From the product of step 11: D-Xylulose 5-phosphate => D-Ribulose 5-phosphate. D-Ribulose 5-phosphate <=> D-Xylulose 5-phosphate (R01529, EC 5.1.3.1). Catalysed by ribulose-phosphate 3-epimerase: rpe (LINBF2_23700).
(14) D-Ribulose 5-phosphate => D-Ribulose 1,5-bisphosphate. Reaction R01523.

Further reactions:
(S)-Malate <=> Pyruvate + CO2. (S)-Malate + NADP+ <=> Pyruvate + CO2 + NADPH + H+ (R00216, EC 1.1.1.40). Catalysed by malate dehydrogenase (oxaloacetate-decarboxylating)(NADP+): LINBF2_03110.

Modules complete in this genome:
CAM (Crassulacean acid metabolism), dark (M00168)
